One subsystem of all_models_refined (auz107/DS_Lab), a genome-scale metabolic model of Chlamydomonas reinhardtii: 18 reactions and 4 genes.

reaction | equation | compartment | EC | gene rule | PMID
alpha-carotene transport | alpha-Carotene [chloroplast] <-> alpha-Carotene [thylakoid lumen] | several | - | - | -
beta carotene transport (Thylakoid Lumen) | beta-Carotene [thylakoid lumen] <-> beta-Carotene [chloroplast] | several | - | - | -
chlorophyll a transport, lumen | Chlorophyll a [chloroplast] <-> Chlorophyll a [thylakoid lumen] | several | - | - | -
chlorophyllide b transport, lumen | Chlorophyllide b [chloroplast] <-> Chlorophyllide b [thylakoid lumen] | several | - | - | -
gamma-carotene transport | gamma-Carotene [chloroplast] <-> gamma-Carotene [thylakoid lumen] | several | - | - | -
Geranylgeranyl diphosphate transport via diffusion, thylakoid lumen | Geranylgeranyl diphosphate [chloroplast] <-> Geranylgeranyl diphosphate [thylakoid lumen] | several | - | - | -
oxidized glutathione transport via diffusion, lumen | Oxidized glutathione [chloroplast] <-> Oxidized glutathione [thylakoid lumen] | several | - | - | -
reduced glutathione transport via diffusion, lumen | Reduced glutathione [chloroplast] <-> Reduced glutathione [thylakoid lumen] | several | - | - | -
H2O transport by passive diffusion, Thylakoid Lumen | H2O [thylakoid lumen] <-> H2O [chloroplast] | several | - | CRv4_Au5.s12.g4049.t1 or CRv4_Au5.s17.g7269.t1 | -
proton transport via diffusion, thylakoid lumen | H+ [chloroplast] <-> H+ [thylakoid lumen] | several | - | - | -
Divalent cation (Mg2+) transport system, thylakoid | Magnesium [chloroplast] <-> Magnesium [thylakoid lumen] | several | - | CRv4_Au5.s13.g4356.t1 | -
NADPH transport  by free diffusion, Thylakoid Lumen | Nicotinamide adenine dinucleotide phosphate - reduced [chloroplast] <-> Nicotinamide adenine dinucleotide phosphate - reduced [thylakoid lumen] | several | - | - | -
NADP transport  by free diffusion, Thylakoid Lumen | Nicotinamide adenine dinucleotide phosphate [chloroplast] <-> Nicotinamide adenine dinucleotide phosphate [thylakoid lumen] | several | - | - | -
O2 transport (diffusion), Thylakoid Lumen | O2 [chloroplast] <-> O2 [thylakoid lumen] | several | - | - | -
Isopentenyl diphosphate transport via diffusion, thylakoid lumen | Phytyl diphosphate [chloroplast] <-> Phytyl diphosphate [thylakoid lumen] | several | - | - | -
Diphosphate transport via diffusion, thylakoid lumen | Diphosphate [chloroplast] <-> Diphosphate [thylakoid lumen] | several | - | - | -
chlorophyllide a transport via ABC system, thylakoid lumen | ATP [chloroplast] + Chlorophyllide a [thylakoid lumen] + H2O [chloroplast] -> ADP [chloroplast] + Chlorophyllide a [chloroplast] + H+ [chloroplast] + Phosphate [chloroplast] | several | - | CRv4_Au5.s4.g11849.t1 | -
chlorophyllide a transport via ABC system, thylakoid lumen | ATP [chloroplast] + Chlorophyllide a [chloroplast] + H2O [chloroplast] -> ADP [chloroplast] + Chlorophyllide a [thylakoid lumen] + H+ [chloroplast] + Phosphate [chloroplast] | several | - | CRv4_Au5.s4.g11849.t1 | -

Subsystem: Transport, thylakoid lumen